Pyrimidine synthesis in Staphylococcus aureus subsp aureus 21178
Subsystem of AGORA2 Staphylococcus aureus subsp aureus 21178, a genome-scale metabolic model of Staphylococcus aureus subsp aureus 21178, version 2.01. It holds 23 reactions and 14 genes.

1. Carbamoyl-Phosphate Synthase (Glutamine-Hydrolysing), EC 6.3.5.5
   2 ATP + L-glutamine + H2O + Bicarbonate => 2 ADP + Carbamoyl phosphate + L-glutamate + 2 H+ + phosphate  (cytosol)
   Genes: 904724.3.2106_1.peg or 904724.3.2107_4.peg

2. aspartate carbamoyltransferase, EC 2.1.3.2
   L-aspartate + Carbamoyl phosphate => N-Carbamoyl-L-aspartate + H+ + phosphate  (cytosol)
   Genes: 904724.3.2109_5.peg

3. Dihydroorotase, EC 3.5.2.3
   (S)-dihydroorotate + H2O <=> N-Carbamoyl-L-aspartate + H+  (cytosol)
   Genes: 904724.3.2108_6.peg

4. CTP Synthase (Glutamine), EC 6.3.4.2
   ATP + L-glutamine + H2O + UTP => ADP + CTP + L-glutamate + 2 H+ + phosphate  (cytosol)
   Genes: 904724.3.1159_19.peg

5. dihydoorotic acid dehydrogenase (quinone8), EC 1.3.5.2
   (S)-dihydroorotate + Ubiquinone-8 => Orotate + Ubiquinol-8  (cytosol)
   Genes: 904724.3.1455_12.peg

6. Orotidine-5-phosphate pyrophosphate phosphoribosyltransferase, EC 2.4.2.10
   Orotate + 5-Phospho-alpha-D-ribose 1-diphosphate => Orotidine 5-phosphate + Diphosphate  (cytosol)
   Genes: 904724.3.2104_13.peg

7. Orotidine-5-Phosphate Decarboxylase, EC 4.1.1.23
   H+ + Orotidine 5-phosphate => CO2 + UMP  (cytosol)
   Genes: 904724.3.2105_14.peg

8. dihydroorotic acid (menaquinone-8), EC 1.3.5.2
   (S)-dihydroorotate + Menaquinone 8 => Menaquinol 8 + Orotate  (cytosol)
   Genes: 904724.3.1455_12.peg

9. Uridine Kinase (ATP:Uridine), EC 2.7.1.213, 2.7.1.48
   ATP + Uridine => ADP + H+ + UMP  (cytosol)
   Genes: SA21178_RS04425

10. cytidine kinase (dCTP:Cytidine), EC 2.7.1.48
   Cytidine + dCTP => CMP + dCDP + H+  (cytosol)
   Genes: SA21178_RS04425

11. cytidine kinase (dUTP:Cytidine), EC 2.7.1.48
   Cytidine + dUTP => CMP + dUDP + H+  (cytosol)
   Genes: SA21178_RS04425

12. cytidine kinase (dATP:Cytidine), EC 2.7.1.48
   Cytidine + dATP => CMP + dADP + H+  (cytosol)
   Genes: SA21178_RS04425

13. cytidine kinase (dGTP:Cytidine), EC 2.7.1.48
   Cytidine + dGTP => CMP + dGDP + H+  (cytosol)
   Genes: SA21178_RS04425

14. cytidine kinase (dTTP:Cytidine), EC 2.7.1.48
   Cytidine + dTTP => CMP + dTDP + H+  (cytosol)
   Genes: SA21178_RS04425

15. uridine kinase (GTP:Uridine), EC 2.7.1.48
   GTP + Uridine => GDP + H+ + UMP  (cytosol)
   Genes: SA21178_RS04425

16. uridine kinase (ITP:Uridine), EC 2.7.1.48
   ITP(3-) + Uridine => H+ + IDP(3-) + UMP  (cytosol)
   Genes: SA21178_RS04425

17. uridine kinase (UTP:Uridine), EC 2.7.1.48
   Uridine + UTP => H+ + UDP + UMP  (cytosol)
   Genes: SA21178_RS04425

18. uridine kinase (dCTP:Uridine), EC 2.7.1.48
   dCTP + Uridine => dCDP + H+ + UMP  (cytosol)
   Genes: SA21178_RS04425

19. uridine kinase (dUTP:Uridine), EC 2.7.1.48
   dUTP + Uridine => dUDP + H+ + UMP  (cytosol)
   Genes: SA21178_RS04425

20. uridine kinase (dATP:Uridine), EC 2.7.1.48
   dATP + Uridine => dADP + H+ + UMP  (cytosol)
   Genes: SA21178_RS04425

21. uridine kinase (dGTP:Uridine), EC 2.7.1.48
   dGTP + Uridine => dGDP + H+ + UMP  (cytosol)
   Genes: SA21178_RS04425

22. uridine kinase (dTTP:Uridine), EC 2.7.1.48
   dTTP + Uridine => dTDP + H+ + UMP  (cytosol)
   Genes: SA21178_RS04425

23. yUMP synthetase, EC 4.2.1.70
   alpha-D-Ribose 5-phosphate + uracil <=> H2O + Pseudouridine 5-phosphate  (cytosol)
   Genes: (SA21178_RS10180 and SA21178_RS17545) or (SA21178_RS17145 and unknown genes and SA21178_RS14940 and unknown gene and SA21178_RS05325)

Genes: 904724.3.2109_5.peg, 904724.3.2106_1.peg, 904724.3.2107_4.peg, 904724.3.1159_19.peg, 904724.3.1455_12.peg, 904724.3.2108_6.peg, 904724.3.2105_14.peg, 904724.3.2104_13.peg, SA21178_RS04425, SA21178_RS10180, SA21178_RS17545, SA21178_RS17145, SA21178_RS14940, SA21178_RS05325